Glycosphingolipid biosynthesis-ganglio series in Homo sapiens
Subsystem of blankName (saracardoso/Metabolic_Models), a genome-scale metabolic model of Homo sapiens. It holds 32 reactions and 24 genes.

reaction | equation | compartment | EC | gene rule | PMID
MAR00815 | LacCer pool + UDP-N-acetyl-D-galactosamine -> GA2 + H+ + UDP | cytosol | 2.4.1.92 | B4GALNT1 | - Closed in the default model.
MAR00816 | GA2 + UDP-galactose -> GA1 + H+ + UDP | cytosol | 2.4.1.62 | B3GALT4 | - Closed in the default model.
MAR00817 | CMP-N-acetylneuraminate + GA1 -> CMP + GM1b + H+ | cytosol | 2.4.99.4 | ST3GAL1 or ST3GAL4 or ST3GAL2 | - Closed in the default model.
MAR00822 | CMP-N-acetylneuraminate + GM1b -> CMP + GD1c + H+ | cytosol | 2.4.99.- | ST8SIA5 | - Closed in the default model.
MAR00823 | CMP-N-acetylneuraminate + GM1b -> CMP + GD1a + H+ | cytosol | 2.4.99.-, 2.4.99.7 | ST6GALNAC5 or ST6GALNAC4 or ST6GALNAC6 or ST6GALNAC3 | - Closed in the default model.
MAR00838 | GD1a + H2O -> GM1 + N-acetylneuraminate | cytosol | 3.2.1.18 | NEU2 or NEU3 or NEU4 or NEU1 | - Closed in the default model.
MAR00830 | GM1 + H2O -> galactose + GM2 | cytosol | 3.2.1.23 | LCT and GLB1L and GLB1 and TMPPE | -
MAR00828 | GM2 + H2O -> GM3 + N-acetylgalactosamine | cytosol | 3.2.1.52 | HEXB or HEXD or HEXA | -
MAR00825 | GM3 + H2O -> LacCer pool + N-acetylneuraminate | cytosol | 3.2.1.18 | NEU2 or NEU3 or NEU4 or NEU1 | - Closed in the default model.
MAR00824 | CMP-N-acetylneuraminate + LacCer pool -> CMP + GM3 + H+ | cytosol | 2.4.99.9 | ST3GAL5 | -
MAR00827 | GM3 + UDP-N-acetyl-D-galactosamine -> GM2 + H+ + UDP | cytosol | 2.4.1.92 | B4GALNT1 | -
MAR00829 | GM2 + UDP-galactose -> GM1 + H+ + UDP | cytosol | 2.4.1.62 | B3GALT4 | -
MAR00837 | CMP-N-acetylneuraminate + GM1 -> CMP + GD1a + H+ | cytosol | 2.4.99.4 | ST3GAL1 or ST3GAL4 or ST3GAL2 | -
MAR00839 | CMP-N-acetylneuraminate + GD1a -> CMP + GT1a + H+ | cytosol | 2.4.99.- | ST8SIA5 | - Closed in the default model.
MAR00854 | CMP-N-acetylneuraminate + GT1a -> CMP + GQ1b + H+ | cytosol | 2.4.99.8 | ST8SIA1 | -
MAR00847 | GQ1b + H2O -> GT1b + N-acetylneuraminate | cytosol | 3.2.1.18 | NEU2 or NEU3 or NEU4 or NEU1 | - Closed in the default model.
MAR00845 | GT1b + H2O -> GD1b + N-acetylneuraminate | cytosol | 3.2.1.18 | NEU2 or NEU3 or NEU4 or NEU1 | -
MAR00844 | CMP-N-acetylneuraminate + GD1b -> CMP + GT1b + H+ | cytosol | 2.4.99.4 | ST3GAL1 or ST3GAL4 or ST3GAL2 | - Closed in the default model.
MAR00846 | CMP-N-acetylneuraminate + GT1b -> CMP + GQ1b + H+ | cytosol | 2.4.99.- | ST8SIA5 | - Closed in the default model.
MAR00848 | CMP-N-acetylneuraminate + GT1b -> CMP + GQ1balpha + H+ | cytosol | 2.4.99.- | ST6GALNAC6 | - Closed in the default model.
MAR00853 | CMP-N-acetylneuraminate + GD1a -> CMP + GT1b + H+ | cytosol | 2.4.99.8 | ST8SIA1 | -
MAR00852 | CMP-N-acetylneuraminate + GM1 -> CMP + GD1b + H+ | cytosol | 2.4.99.8 | ST8SIA1 | -
MAR00850 | GM2 + H2O -> GA2 + N-acetylneuraminate | cytosol | 3.2.1.18 | NEU2 or NEU3 or NEU4 or NEU1 | - Closed in the default model.
MAR00821 | GA2 + H2O -> LacCer pool + N-acetylgalactosamine | cytosol | 3.2.1.52 | HEXB or HEXD or HEXA | -
MAR00849 | CMP-N-acetylneuraminate + GA2 -> CMP + GM2 + H+ | cytosol | 2.4.99.9 | ST6GALNAC2 or ST3GAL5 | - Closed in the default model.
MAR00851 | CMP-N-acetylneuraminate + GM2 -> CMP + GD2 + H+ | cytosol | 2.4.99.8 | ST8SIA1 | -
MAR00843 | GD2 + UDP-galactose -> GD1b + H+ + UDP | cytosol | 2.4.1.62 | B3GALT4 | -
MAR00841 | CMP-N-acetylneuraminate + GM3 -> CMP + GD3 + H+ | cytosol | 2.4.99.8 | ST8SIA1 | -
MAR00842 | GD3 + UDP-N-acetyl-D-galactosamine -> GD2 + H+ + UDP | cytosol | 2.4.1.92 | B4GALNT1 | - Closed in the default model.
MAR00855 | CMP-N-acetylneuraminate + GD3 -> CMP + GT3 + H+ | cytosol | 2.4.99.8, 2.4.99.- | ST8SIA5 or ST8SIA1 | -
MAR00819 | GA1 + H2O -> GA2 + galactose | cytosol | 3.2.1.23 | LCT and GLB1L and GLB1 and TMPPE | -
MAR00820 | CMP-N-acetylneuraminate + GA1 -> CMP + GM1 + H+ | cytosol | 2.4.99.9 | ST3GAL5 | -